One subsystem of EMBL GEMs Ruminococcus faecis JCM 15917, a genome-scale metabolic model of Ruminococcus faecis JCM 15917: 3 reactions.
The model file names no subsystems; reactions are grouped by the subsystem or pathway that their identifiers have in BiGG, VMH, KEGG or MetaCyc, so a group may be only a fragment of its pathway.

reaction | equation | compartment | EC | gene rule | PMID
Acetyl-CoA carboxylase | Acetyl-CoA + ATP + Bicarbonate → ADP + H+ + Malonyl-CoA + Phosphate | cytosol | 6.4.1.2 | - | -
Malonyl-CoA-ACP transacylase | Acyl carrier protein + Malonyl-CoA ⇌ CoA + Malonyl-[acyl-carrier protein] | cytosol | 2.3.1.86 | - | -
Beta-ketoacyl-ACP synthase (2) | Acetyl-CoA + H+ + Malonyl-[acyl-carrier protein] → Acetoacetyl-ACP + CO2 + CoA | cytosol | 2.3.1.180 | - | -

Subsystem: Membrane Lipid Metabolism